One subsystem of AGORA2 Escherichia coli O104 H4 str Ec11 4987, a genome-scale metabolic model of Escherichia coli O104 H4 str Ec11 4987, version 2.01: 3 reactions and 9 genes.

1. Superoxide Dismutase, EC 1.15.1.1
   2 proton + 2 superoxide => Hydrogen peroxide + O2  (cytosol)
   Genes: BAE69_RS13915 or (WP_000007283.1 or BAE69_RS00540) or BAE69_RS00490 or WP_001297064.1 or WP_001296937.1
   KEGG R00275; MetaNetX MNXR104498

2. hydrogen peroxide reductase (thioredoxin), EC 1.11.1.7
   Hydrogen peroxide + Reduced thioredoxin => 2 Water + Oxidized thioredoxin  (cytosol)
   Genes: BAE69_RS13245
   MetaNetX MNXR84323

3. Hydrogen-Peroxide:Hydrogen-Peroxide Oxidoreductase Ec:1.11.1.6
   2 Hydrogen peroxide => 2 Water + O2  (cytosol)
   Genes: (BAE69_RS01210 or BAE69_RS14125) or (BAE69_RS14125 or BAE69_RS01210)
   MetaNetX MNXR1045

Subsystem: ROS detoxification